Lactobacillus rhamnosus strain 24 (Tjmoutinho/Lactobacillus): Fatty acid elongation
Organism: Lacticaseibacillus rhamnosus
6 reactions and 1 gene.
The model file names no subsystems; reactions are grouped by the subsystem or pathway that their identifiers have in BiGG, VMH, KEGG or MetaCyc, so a group may be only a fragment of its pathway.

reaction | equation | compartment | EC | gene rule | PMID
Hexanoyl-CoA:acetyl-CoA C-acyltransferase | Acetyl-CoA + Hexanoyl-CoA <-> CoA + 3-Oxooctanoyl-CoA | cytosol | 2.3.1.16 | 47715__SBML_DOTCSBML_DOT__peg_._2652 | -
Octanoyl-CoA:acetyl-CoA C-acyltransferase | Acetyl-CoA + Octanoyl-CoA <-> CoA + 3-Oxodecanoyl-CoA | cytosol | 2.3.1.16 | 47715__SBML_DOTCSBML_DOT__peg_._2652 | -
myristoyl-CoA:acetylCoA C-myristoyltransferase | Acetyl-CoA + Myristoyl-CoA <-> CoA + 3-Oxopalmitoyl-CoA | cytosol | 2.3.1.155, 2.3.1.16 | 47715__SBML_DOTCSBML_DOT__peg_._2652 | -
Decanoyl-CoA:acetyl-CoA C-acyltransferase | Acetyl-CoA + Decanoyl-CoA <-> CoA + 3-Oxododecanoyl-CoA | cytosol | 2.3.1.16 | 47715__SBML_DOTCSBML_DOT__peg_._2652 | -
butanoyl-CoA:acetyl-CoA C-butanoyltransferase | Acetyl-CoA + Butyryl-CoA <-> CoA + 3-Oxohexanoyl-CoA | cytosol | 2.3.1.16, 2.3.1.9 | 47715__SBML_DOTCSBML_DOT__peg_._2652 or 47715__SBML_DOTCSBML_DOT__peg_._2652 | -
Lauroyl-CoA:acetyl-CoA C-acyltransferase | Acetyl-CoA + Lauroyl-CoA <-> CoA + 3-Oxotetradecanoyl-CoA | cytosol | 2.3.1.16 | 47715__SBML_DOTCSBML_DOT__peg_._2652 | -